KBase model GCF_000212675.2: Glycolysis / Gluconeogenesis
Organism: Desulfocurvibacter africanus subsp. africanus str. Walvis Bay
18 reactions and 31 genes.
The model file names no subsystems; reactions are grouped by the subsystem or pathway that their identifiers have in BiGG, VMH, KEGG or MetaCyc, so a group may be only a fragment of its pathway.

1. D-Glyceraldehyde-3-phosphate:NAD+ oxidoreductase(phosphorylating), EC 1.2.1.12, 1.2.1.59
   NAD + Phosphate + Glyceraldehyde3-phosphate ⇌ NADH + H+ + 1,3-Bisphospho-D-glycerate  (cytosol)
   Genes: DESAF_RS00925 and DESAF_RS04070 and DESAF_RS11990

2. ATP:3-phospho-D-glycerate 1-phosphotransferase, EC 2.7.2.3
   ATP + 3-Phosphoglycerate ⇌ ADP + 1,3-Bisphospho-D-glycerate  (cytosol)
   Genes: DESAF_RS15445

3. 3-Phospho-D-glyceroyl phosphate phosphohydrolase, EC 3.6.1.7
   H2O + 1,3-Bisphospho-D-glycerate → Phosphate + H+ + 3-Phosphoglycerate  (cytosol)
   Genes: DESAF_RS11715

4. 2-Phospho-D-glycerate 2,3-phosphomutase, EC 5.4.2.1, 5.4.2.11, 5.4.2.12
   2-Phospho-D-glycerate ⇌ 3-Phosphoglycerate  (cytosol)
   Genes: DESAF_RS01190 or DESAF_RS16555 or DESAF_RS14165

5. (S)-Lactate:NAD+ oxidoreductase, EC 1.1.1.27
   NAD + L-Lactate ⇌ NADH + Pyruvate + H+  (cytosol)
   Genes: DESAF_RS02955

6. ATP:pyruvate 2-O-phosphotransferase, EC 2.7.1.40
   ATP + Pyruvate ⇌ ADP + Phosphoenolpyruvate + H+  (cytosol)
   Genes: DESAF_RS18455

7. 2-phospho-D-glycerate hydro-lyase (phosphoenolpyruvate-forming), EC 4.2.1.11
   2-Phospho-D-glycerate ⇌ H2O + Phosphoenolpyruvate  (cytosol)
   Genes: DESAF_RS18020 and DESAF_RS02335

8. pyruvate:thiamin diphosphate acetaldehydetransferase (decarboxylating), EC 1.2.4.1, 2.2.1.6, 4.1.1.1
   Pyruvate + TPP + H+ → CO2 + 2-Hydroxyethyl-ThPP  (cytosol)
   Genes: (DESAF_RS16635 and DESAF_RS15020 and DESAF_RS15015 and DESAF_RS16640) or (DESAF_RS13380 and DESAF_RS13385)

9. 2-(alpha-Hydroxyethyl)thiamine diphosphate:lipoamide, EC 1.2.4.1
   Lipoamide + 2-Hydroxyethyl-ThPP ⇌ TPP + S-Acetyldihydrolipoamide  (cytosol)
   Genes: DESAF_RS13380 and DESAF_RS13385

10. D-glyceraldehyde-3-phosphate aldose-ketose-isomerase, EC 5.3.1.1
   Glyceraldehyde3-phosphate ⇌ Glycerone-phosphate  (cytosol)
   Genes: DESAF_RS15440

11. glycogen synthase (ADPGlc), EC 2.4.1.21
   ADPglucose + glycogen(n-1) ⇌ ADP + Glycogen  (cytosol)
   Genes: DESAF_RS00725

12. ATP:beta-D-glucose 6-phosphotransferase, EC 2.7.1.1, 2.7.1.2
   ATP + beta-D-Glucose ⇌ ADP + H+ + beta-D-Glucose 6-phosphate  (cytosol)
   Genes: DESAF_RS07530

13. beta-D-Glucose 6-phosphate ketol-isomerase, EC 5.3.1.9
   beta-D-Glucose 6-phosphate ⇌ D-fructose-6-phosphate  (cytosol)
   Genes: DESAF_RS05595

14. alpha-D-Glucose 6-phosphate ketol-isomerase, EC 5.1.3.15, 5.3.1.9
   D-glucose-6-phosphate ⇌ beta-D-Glucose 6-phosphate  (cytosol)
   Genes: DESAF_RS05595

15. Ethanol:NAD+ oxidoreductase, EC 1.1.1.1, 1.1.1.71
   NAD + Ethanol ⇌ NADH + H+ + Acetaldehyde  (cytosol)
   Genes: DESAF_RS14460 and DESAF_RS08680 and DESAF_RS14445 and DESAF_RS03055

16. Acetaldehyde:NAD+ oxidoreductase, EC 1.2.1.3, 1.2.1.5
   H2O + NAD + Acetaldehyde → NADH + Acetate + 2 H+  (cytosol)
   Genes: DESAF_RS06305

17. Acetate:CoA ligase (AMP-forming), EC 6.2.1.1
   ATP + CoA + Acetate ⇌ PPi + AMP + Acetyl-CoA + H+  (cytosol)
   Genes: DESAF_RS06950 and DESAF_RS01605

18. alpha-D-Glucose 1-phosphate 1,6-phosphomutase, EC 5.4.2.2, 5.4.2.5
   Glucose-1-phosphate ⇌ D-glucose-6-phosphate  (cytosol)
   Genes: DESAF_RS12100 and DESAF_RS02420